Ubiquinone and other terpenoid-quinone biosynthesis in Selenomonas ruminantium L14
Subsystem of AGORA2 Selenomonas ruminantium L14, a genome-scale metabolic model of Selenomonas ruminantium L14, version 2.01. It holds 18 reactions and 1 gene.

- chorismate -> 4-hydroxybenzoate + Pyruvate in the cytosol. Chorismate pyruvate lyase (EC 4.1.3.40), no gene assigned. MetaNetX MNXR1161.
- 4-hydroxybenzoate + all-trans-Octaprenyl diphosphate -> 3-Octaprenyl-4-hydroxybenzoate + Diphosphate in the cytosol. Hydroxybenzoate octaprenyltransferase (EC 2.5.1.39), no gene assigned. MetaNetX MNXR55621.
- 3-Octaprenyl-4-hydroxybenzoate + H+ -> 2-Octaprenylphenol + CO2 in the cytosol. Octaprenyl-hydroxybenzoate decarboxylase (EC 4.1.1.-), encoded by Selenomonas_ruminantium_L14__.RAST.CDS.475. MetaNetX MNXR3978.
- 2-Octaprenylphenol + 2 ATP + 3 H2O + NAD+ -> 2-Octaprenyl-6-hydroxyphenol + 2 ADP + 3 H+ + NADH + 2 phosphate in the cytosol. 2-Octaprenylphenol hydroxylase (anaerobic), no gene assigned. MetaNetX MNXR3981.
- 2-Octaprenyl-6-hydroxyphenol + S-Adenosyl-L-methionine -> 2-Octaprenyl-6-methoxyphenol + S-Adenosyl-L-homocysteine + H+ in the cytosol. 2-octaprenyl-6-hydroxyphenol methylase (EC 2.1.1.222, 2.1.1.64), no gene assigned. MetaNetX MNXR3953.
- 2-Octaprenyl-6-methoxyphenol + 2 ATP + 3 H2O + NAD+ -> 2-Octaprenyl-6-methoxy-1,4-benzoquinol + 2 ADP + 3 H+ + NADH + 2 phosphate in the cytosol. 2-octaprenyl-6-methoxyphenol hydroxylase (anaerobic) (EC 1.14.13.-), no gene assigned.
- 2-Octaprenyl-6-methoxy-1,4-benzoquinol + S-Adenosyl-L-methionine -> 2-Octaprenyl-3-methyl-6-methoxy- 1,4-benzoquinol + S-Adenosyl-L-homocysteine + H+ in the cytosol. 2-Octaprenyl-6-methoxy-benzoquinol methylase (EC 2.1.1.201), no gene assigned. MetaNetX MNXR69584.
- 2-Octaprenyl-3-methyl-6-methoxy- 1,4-benzoquinol + 2 ATP + 3 H2O + NAD+ -> 2-Octaprenyl-3-methyl-5-hydroxy-6-methoxy-1,4-benzoquinol + 2 ADP + 3 H+ + NADH + 2 phosphate in the cytosol. 2-Octaprenyl-3-methyl-6-methoxy-1,4-benzoquinol hydroxylase (anaerobic) (EC 1.14.13.-), no gene assigned. MetaNetX MNXR69587.
- 2-Octaprenyl-3-methyl-5-hydroxy-6-methoxy-1,4-benzoquinol + S-Adenosyl-L-methionine -> S-Adenosyl-L-homocysteine + H+ + Ubiquinol-8 in the cytosol. 3-Dimethylubiquinonol 3-methyltransferase (EC 2.1.1.64), no gene assigned. MetaNetX MNXR1632.
- S-Adenosyl-L-homocysteine + H+ + Menaquinone 7 -> 2-Demethylmenaquinone 7 + S-Adenosyl-L-methionine in the cytosol. S-adenosylmethione:2-demthylmenaquinone methyltransferase (menaquinone 7), reversed (EC 2.1.1.163), no gene assigned. MetaNetX MNXR81103.
- 2-Demethylmenaquinone 7 + CO2 + NADH + Diphosphate -> 1,4-Dihydroxy-2-naphthoate + all-trans-Heptaprenyl diphosphate + NAD+ in the cytosol. 1,4-dihydroxy-2-naphthoate polyprenyltransferase (EC 2.5.1.74), no gene assigned. MetaNetX MNXR79883.
- 1,4-Dihydroxy-2-naphthoate + H+ + all-trans-Octaprenyl diphosphate -> 2-Demethylmenaquinol 8 + CO2 + Diphosphate in the cytosol. 1,4-dihydroxy-2-naphthoate octaprenyltransferase (EC 2.5.1.74), no gene assigned. MetaNetX MNXR55224.
- 2-Demethylmenaquinol 8 + S-Adenosyl-L-methionine -> S-Adenosyl-L-homocysteine + H+ + Menaquinol 8 in the cytosol. S-adenosylmethione:2-demthylmenaquinole methyltransferase (menaquinone 8) (EC 2.1.1.163), no gene assigned. MetaNetX MNXR710.
- 2-Oxoglutarate + H+ + Isochorismate <-> 2-Succinyl-6-hydroxy-2,4-cyclohexadiene-1-carboxylate + CO2 + Pyruvate in the cytosol. 2 succinyl 6 hydroxy 2 4 cyclohexadiene 1 carboxylate synthase (EC 4.2.99.20, 2.2.1.9), no gene assigned. MetaNetX MNXR27537.
- 2-Succinyl-6-hydroxy-2,4-cyclohexadiene-1-carboxylate -> H2O + o-Succinylbenzoate in the cytosol. O-succinylbenzoate-CoA synthase (EC 4.2.1.-), no gene assigned. MetaNetX MNXR4945.
- ATP + CoA + o-Succinylbenzoate -> AMP + Diphosphate + O-Succinylbenzoyl-CoA in the cytosol. o-succinylbenzoate-CoA ligase (EC 6.2.1.26), no gene assigned. MetaNetX MNXR4944.
- O-Succinylbenzoyl-CoA -> CoA + 1,4-Dihydroxy-2-naphthoate in the cytosol. naphthoate synthase (EC 4.1.3.36), no gene assigned. MetaNetX MNXR3857.
- chorismate <-> Isochorismate in the cytosol. isochorismate synthase (EC 5.4.99.6), no gene assigned. MetaNetX MNXR3070.